Pathway: Histidine metabolism - Clostridium botulinum A2
KEGG pathway cby00340
Organism: Clostridium botulinum A2 (Prokaryotes > Bacteria > Clostridia > Clostridium)
Derived from the reference map by orthology, which does not show that the pathway is active here.
Class: Metabolism > Amino acid metabolism

## Histidine biosynthesis, PRPP => histidine (module M00026, complete in this genome)
(1) 5-Phospho-alpha-D-ribose 1-diphosphate <=> 1-(5-Phospho-D-ribosyl)-ATP. 1-(5-Phospho-D-ribosyl)-ATP + Diphosphate <=> ATP + 5-Phospho-alpha-D-ribose 1-diphosphate (R01071, EC 2.4.2.17). Catalysed by ATP phosphoribosyltransferase: hisG (CLM_1807); ATP phosphoribosyltransferase regulatory subunit: hisZ (CLM_1806).
(2) 1-(5-Phospho-D-ribosyl)-ATP => Phosphoribosyl-AMP. 1-(5-Phospho-D-ribosyl)-ATP + H2O <=> Phosphoribosyl-AMP + Diphosphate (R04035, EC 3.6.1.31). Catalysed by phosphoribosyl-ATP pyrophosphohydrolase: hisE (CLM_1815).
(3) Phosphoribosyl-AMP => 5-(5-Phospho-D-ribosylaminoformimino)-1-(5-phosphoribosyl)-imidazole-4-carboxamide. Phosphoribosyl-AMP + H2O <=> 5-(5-Phospho-D-ribosylaminoformimino)-1-(5-phosphoribosyl)-imidazole-4-carboxamide (R04037, EC 3.5.4.19). Catalysed by phosphoribosyl-AMP cyclohydrolase: hisI (CLM_1814).
(4) 5-(5-Phospho-D-ribosylaminoformimino)-1-(5-phosphoribosyl)-imidazole-4-carboxamide <=> N-(5'-Phospho-D-1'-ribulosylformimino)-5-amino-1-(5''-phospho-D-ribosyl)-4-imidazolecarboxamide (R04640, EC 5.3.1.16). Catalysed by phosphoribosylformimino-5-aminoimidazole carboxamide ribotide isomerase: hisA (CLM_1811).
(5) N-(5'-Phospho-D-1'-ribulosylformimino)-5-amino-1-(5''-phospho-D-ribosyl)-4-imidazolecarboxamide => D-erythro-1-(Imidazol-4-yl)glycerol 3-phosphate. N-(5'-Phospho-D-1'-ribulosylformimino)-5-amino-1-(5''-phospho-D-ribosyl)-4-imidazolecarboxamide + L-Glutamine <=> D-erythro-1-(Imidazol-4-yl)glycerol 3-phosphate + 1-(5'-Phosphoribosyl)-5-amino-4-imidazolecarboxamide + L-Glutamate (R04558, EC 4.3.2.10). Catalysed by imidazole glycerol-phosphate synthase subunit HisF: hisF (CLM_1813); imidazole glycerol-phosphate synthase subunit HisH: hisH (CLM_1810).
(6) D-erythro-1-(Imidazol-4-yl)glycerol 3-phosphate => 3-(Imidazol-4-yl)-2-oxopropyl phosphate. D-erythro-1-(Imidazol-4-yl)glycerol 3-phosphate <=> 3-(Imidazol-4-yl)-2-oxopropyl phosphate + H2O (R03457, EC 4.2.1.19). Catalysed by imidazoleglycerol-phosphate dehydratase: hisB (CLM_1809).
(7) 3-(Imidazol-4-yl)-2-oxopropyl phosphate <=> L-Histidinol phosphate. L-Histidinol phosphate + 2-Oxoglutarate <=> 3-(Imidazol-4-yl)-2-oxopropyl phosphate + L-Glutamate (R03243, EC 2.6.1.9). Catalysed by histidinol-phosphate aminotransferase: hisC (CLM_1812).
(8) L-Histidinol phosphate => L-Histidinol. L-Histidinol phosphate + H2O <=> L-Histidinol + Orthophosphate (R03013, EC 3.1.3.15). Catalysed by histidinol-phosphatase (PHP family): hisJ (CLM_2878).
(9) L-Histidinol => L-Histidinal. L-Histidinol + NAD+ <=> L-Histidinal + NADH + H+ (R03012, EC 1.1.1.23). Catalysed by histidinol dehydrogenase: hisD (CLM_1808).
(10) L-Histidinal => L-Histidine. L-Histidinal + H2O + NAD+ <=> L-Histidine + NADH + H+ (R01163, EC 1.1.1.23). Catalysed by histidinol dehydrogenase: hisD.

## Further reactions
Imidazole-4-acetaldehyde => Imidazole-4-acetate. Imidazole-4-acetaldehyde + NAD+ + H2O <=> Imidazole-4-acetate + NADH + H+ (R04065, EC 1.2.1.3). Catalysed by aldehyde dehydrogenase (NAD+): CLM_1257.
N-Methylhistamine => Methylimidazole acetaldehyde. N-Methylhistamine + H2O + Oxygen <=> Methylimidazole acetaldehyde + Ammonia + Hydrogen peroxide (R04674, EC 1.4.3.4). Catalysed by monoamine oxidase: CLM_1349.

## Modules complete in this genome
Histidine biosynthesis, PRPP => histidine (M00026)
